Sulfur metabolism - Streptococcus pneumoniae A026 (serotype 19F)
KEGG pathway spnn00920
Organism: Streptococcus pneumoniae A026 (serotype 19F) (Prokaryotes > Bacteria > Bacilli > Streptococcus)
Genes are placed on KEGG's reference pathway by orthology. The organism may not use every step.
Class: Metabolism > Energy metabolism

[Cysteine biosynthesis, serine => cysteine (module M00021, complete in this genome)]
1. L-Serine => O-Acetyl-L-serine. L-Serine + Acetyl-CoA <=> O-Acetyl-L-serine + CoA (R00586, EC 2.3.1.30). Catalysed by serine O-acetyltransferase: T308_02790.
2. O-Acetyl-L-serine + Hydrogen sulfide => L-Cysteine. O-Acetyl-L-serine + Hydrogen sulfide <=> L-Cysteine + Acetate (R00897, EC 2.5.1.47). Catalysed by cysteine synthase: T308_10635.

[Further reactions]
3'-Phosphoadenylyl sulfate => Adenylyl sulfate. 3'-Phosphoadenylyl sulfate + H2O <=> Adenylyl sulfate + Orthophosphate (R00508, EC 3.1.3.7). Catalysed by bifunctional oligoribonuclease and PAP phosphatase NrnA: T308_04290.
O-Succinyl-L-homoserine + Hydrogen sulfide => Succinate + L-Homocysteine. O-Succinyl-L-homoserine + Hydrogen sulfide <=> L-Homocysteine + Succinate (R01288, EC 2.5.1.48). Catalysed by cystathionine gamma-synthase: T308_06925.
L-Homoserine => O-Succinyl-L-homoserine. Succinyl-CoA + L-Homoserine <=> CoA + O-Succinyl-L-homoserine (R01777, EC 2.3.1.46). Catalysed by homoserine O-succinyltransferase/O-acetyltransferase: T308_07185.

[Modules complete in this genome]
Cysteine biosynthesis, serine => cysteine (M00021)
